Pathway: Ribosome biogenesis in eukaryotes - Pseudoalteromonas sp. MM1
KEGG pathway psmm03008
Organism: Pseudoalteromonas sp. MM1 (Prokaryotes > Bacteria > other Gammaproteobacteria > Pseudoalteromonas)
Genes are placed on KEGG's reference pathway by orthology. The organism may not use every step.
Class: Genetic Information Processing > Translation

## Genes
* rnc (PspMM1_24090): ribonuclease 3 [K03685; EC 3.1.26.3]
* orn (PspMM1_05030): oligoribonuclease [K13288; EC 3.1.-.-]
* PspMM1_09280: RIO1 protein [K07178; EC 2.7.11.1]
